Path2Models BMID000000140605: Streptomycin biosynthesis
Organism: Legionella pneumophila (strain Paris)
7 reactions and 7 genes.
The model assigns no subsystems; reactions are grouped by the KEGG pathway of their KEGG reaction, so a group may be only a fragment of its pathway. Arrows are two-way because the pipeline did not curate directions.

- H(+) + beta-D-glucose 6-phosphate(2-) + ADP ⇌ ATP + D-glucopyranose in the intracellular. ATP:D-glucose 6-phosphotransferase (EC 2.7.1.1, 2.7.1.2), encoded by lpp0486.
- H2O + 1D-myo-inositol 3-phosphate(2-) ⇌ myo-inositol + phosphate in the intracellular. 1D-myo-Inositol 3-phosphate phosphohydrolase (EC 3.1.3.25), encoded by lpp1712.
- H(+) + NADH(2-) + 2,4,6/3,5-pentahydroxycyclohexanone ⇌ myo-inositol + NAD(+) in the intracellular. myo-Inositol:NAD+ 2-oxidoreductase (EC 1.1.1.18), encoded by lpp1623.
- H(+) + dTDP-4-dehydro-6-deoxy-L-mannose(2-) + NADPH ⇌ NADP(+) + dTDP-6-deoxy-beta-L-mannose in the intracellular. dTDP-6-deoxy-L-talose:NADP+ 4-oxidoreductase (EC 1.1.1.133, 1.1.1.134), encoded by lpp0823.
- dTDP-4-dehydro-6-deoxy-L-mannose(2-) ⇌ dTDP-4-dehydro-6-deoxy-alpha-D-glucose in the intracellular. dTDP-4-dehydro-6-deoxy-D-glucose 3,5-epimerase (EC 5.1.3.13), encoded by lpp0822.
- H2O + dTDP-4-dehydro-6-deoxy-alpha-D-glucose ⇌ dTDP-alpha-D-glucose in the intracellular. dTDPglucose 4,6-hydro-lyase (EC 4.2.1.46), encoded by lpp0824.
- H(+) + diphosphate(3-) + dTDP-alpha-D-glucose ⇌ H(+) + dTTP(3-) + alpha-D-glucose 1-phosphate(2-) in the intracellular. dTTP:alpha-D-glucose-1-phosphate thymidylyltransferase (EC 2.7.7.24, 2.7.7.33), encoded by lpp0826.